Biosynthesis of various plant secondary metabolites - Sphingobium sp. RAC03
KEGG pathway sphr00999
Organism: Sphingobium sp. RAC03 (Prokaryotes > Bacteria > Alphaproteobacteria > Sphingobium)
Projected from a reference pathway through KEGG orthologs, so not all of it need apply to this organism.
Class: Metabolism > Biosynthesis of other secondary metabolites

## Reactions
  L-Methionine => S-Adenosyl-L-methionine. Orthophosphate + Diphosphate + S-Adenosyl-L-methionine <=> ATP + L-Methionine + H2O (R00177, EC 2.5.1.6). Catalysed by S-adenosylmethionine synthetase: metK (BSY17_526).
  cis-beta-D-Glucosyl-2-hydroxycinnamate => cis-2-Hydroxycinnamate. cis-beta-D-Glucosyl-2-hydroxycinnamate + H2O <=> cis-2-Hydroxycinnamate + D-Glucose (R04998, EC 3.2.1.21). Catalysed by beta-glucosidase: BSY17_3202, BSY17_3552, BSY17_3565, BSY17_2838; beta-glucosidase: BSY17_3626, BSY17_3944.
  3-Dehydroshikimate => 3,5-Dehydroshikimate. 3-Dehydroshikimate + NADP+ <=> 3,5-Dehydroshikimate + NADPH + H+ (R12885, EC 1.1.1.25). Catalysed by shikimate dehydrogenase: aroE (BSY17_1440).
